Folate biosynthesis in Hutsoniella sourekii ATCC 700629
Subsystem of 1408438.3 (emmamglass/ProbioticsAndWomensHealth), a genome-scale metabolic model of Hutsoniella sourekii ATCC 700629. It holds 7 reactions and 4 genes.
The model file names no subsystems; reactions are grouped by the subsystem or pathway that their identifiers have in BiGG, VMH, KEGG or MetaCyc, so a group may be only a fragment of its pathway.
Identifiers like sns:VC03_04885 are KEGG genes, often of other species, which seem to stand in for this genome's matching genes.

reaction | equation | compartment | EC | gene rule | PMID
Gtp 8,9-Hydrolase | GTP + H2O -> Formamidopyrimidine nucleoside triphosphate + H+ | cytosol | 3.5.4.16 | sns:VC03_04885 | -
Formamidopyrimidine Nucleoside Triphosphate Amidohydrolase | H2O + Formamidopyrimidine nucleoside triphosphate <-> Formate + 2,5-Diaminopyrimidine nucleoside triphosphate + H+ | cytosol | 3.5.4.16 | sns:VC03_04885 | -
2,5-Diaminopyrimidine Nucleoside Triphosphate Mutase | 2,5-Diaminopyrimidine nucleoside triphosphate <-> 2,5-Diamino-6-(5'-triphosphoryl-3',4'-trihydroxy-2'-oxopentyl)- amino-4-oxopyrimidine | cytosol | 3.5.4.16 | sns:VC03_04885 | -
2-Amino-4-Hydroxy-6-(Erythro-1,2,3-Trihydroxypropyl) Dihydropteridine Triphosphate Hydrolase | 2,5-Diamino-6-(5'-triphosphoryl-3',4'-trihydroxy-2'-oxopentyl)- amino-4-oxopyrimidine -> 7,8-Dihydroneopterin 3'-triphosphate + H2O | cytosol | 3.5.4.16 | sns:VC03_04885 | -
2-Amino-4-Hydroxy-6-(Erythro-1,2,3-Trihydroxypropyl) Dihydropteridine Triphosphate Phosphohydrolase (Alkaline Optimum) | 3 H2O + 7,8-Dihydroneopterin 3'-triphosphate -> Dihydroneopterin + 3 Phosphate + 2 H+ | cytosol | 3.1.3.1 | abae:CL176_00330 | -
Molybdenum Cofactor Biosynthesis Protein 1 | H2O + GTP -> 8-amino-2,12,12-trihydroxy-4,4a,5a,6,9,10,11,11a,12,12a-decahydro-[1,3,2]dioxaphosphinino[4',5':5,6]pyrano[3,2-g]pteridine 2-oxide + PPi + H+ | cytosol | 4.1.99.18 | mtuh:I917_06110 | -
7,8-dihydrofolate synthetase | Dihydropteroate + ATP + L-Glutamate -> ADP + Phosphate + H+ + Dihydrofolate | cytosol | 6.3.2.12, 6.3.2.17 | abae:CL176_10065 | -